# Microbial metabolism in diverse environments - Mycoplasma mycoides subsp. mycoides SC Gladysdale
KEGG pathway mmym01120
Organism: Mycoplasma mycoides subsp. mycoides SC Gladysdale (Prokaryotes > Bacteria > Mycoplasmatota > Mycoplasma)
The steps and any description are KEGG's general ones. This genome's genes are matched to them by orthology.
Class: Pathway map

Phosphate acetyltransferase-acetate kinase pathway, acetyl-CoA => acetate (module M00579, complete in this genome)
(1) Acetyl-CoA <=> Acetyl phosphate. Acetyl-CoA + Orthophosphate <=> CoA + Acetyl phosphate (R00230, EC 2.3.1.8). Catalysed by phosphate acetyltransferase: pta (MMS_A0302).
(2) Acetyl phosphate <=> Acetate. ATP + Acetate <=> ADP + Acetyl phosphate (R00315, EC 2.7.2.1). Catalysed by acetate kinase: ackA (MMS_A0303).

Reductive pentose phosphate cycle (Calvin cycle) (module M00165, partly present)
(1) CO2 + D-Ribulose 1,5-bisphosphate <=> 3-Phospho-D-glycerate. Reaction R00024. No gene is listed for this step.
(2) 3-Phospho-D-glycerate <=> 3-Phospho-D-glyceroyl phosphate. ATP + 3-Phospho-D-glycerate <=> ADP + 3-Phospho-D-glyceroyl phosphate (R01512, EC 2.7.2.3). Catalysed by phosphoglycerate kinase: pgk (MMS_A0742).
(3) 3-Phospho-D-glyceroyl phosphate <=> D-Glyceraldehyde 3-phosphate. D-Glyceraldehyde 3-phosphate + Orthophosphate + NAD+ <=> 3-Phospho-D-glyceroyl phosphate + NADH + H+ (R01061, EC 1.2.1.12). Catalysed by glyceraldehyde 3-phosphate dehydrogenase (phosphorylating): gap (MMS_A0743).
(4) D-Glyceraldehyde 3-phosphate <=> Glycerone phosphate (R01015, EC 5.3.1.1). Catalysed by triosephosphate isomerase (TIM): tpiA (MMS_A0905).
(5) D-Glyceraldehyde 3-phosphate + Glycerone phosphate <=> D-Fructose 1,6-bisphosphate. D-Fructose 1,6-bisphosphate <=> Glycerone phosphate + D-Glyceraldehyde 3-phosphate (R01068, EC 4.1.2.13). Catalysed by fructose-bisphosphate aldolase, class II: fba (MMS_A0160).
(6) D-Fructose 1,6-bisphosphate <=> D-Fructose 6-phosphate. Reaction R00762. No gene is listed for this step.
(7) D-Fructose 6-phosphate + D-Glyceraldehyde 3-phosphate <=> D-Erythrose 4-phosphate + D-Xylulose 5-phosphate (R01067, EC 2.2.1.1). Catalysed by transketolase: tkt (MMS_A0410).
(8) D-Erythrose 4-phosphate + Glycerone phosphate <=> Sedoheptulose 1,7-bisphosphate. Sedoheptulose 1,7-bisphosphate <=> Glycerone phosphate + D-Erythrose 4-phosphate (R01829, EC 4.1.2.13). Catalysed by fructose-bisphosphate aldolase, class II: fba.
(9) From the product of step 7: D-Erythrose 4-phosphate + D-Fructose 6-phosphate <=> Sedoheptulose 7-phosphate + D-Glyceraldehyde 3-phosphate. Reaction R08575. No gene is listed for this step.
(10) From the product of step 8: Sedoheptulose 1,7-bisphosphate <=> Sedoheptulose 7-phosphate. Reaction R01845. No gene is listed for this step.
(11) Sedoheptulose 7-phosphate + D-Glyceraldehyde 3-phosphate <=> D-Ribose 5-phosphate + D-Xylulose 5-phosphate (R01641, EC 2.2.1.1). Catalysed by transketolase: tkt.
(12) D-Ribose 5-phosphate <=> D-Ribulose 5-phosphate (R01056, EC 5.3.1.6). Catalysed by ribose 5-phosphate isomerase B: rpiB (MMS_A0981).
(13) From the product of step 11: D-Xylulose 5-phosphate <=> D-Ribulose 5-phosphate. D-Ribulose 5-phosphate <=> D-Xylulose 5-phosphate (R01529, EC 5.1.3.1). Catalysed by ribulose-phosphate 3-epimerase: MMS_A0335, MMS_A0437.
(14) D-Ribulose 5-phosphate <=> D-Ribulose 1,5-bisphosphate. Reaction R01523. No gene is listed for this step.

Pentose phosphate pathway (Pentose phosphate cycle) (module M00004, partly present)
(1) beta-D-Glucose 6-phosphate <=> D-Glucono-1,5-lactone 6-phosphate. Reaction R02736 or R10907. No gene is listed for this step.
(2) D-Glucono-1,5-lactone 6-phosphate <=> 6-Phospho-D-gluconate. Reaction R02035. No gene is listed for this step.
(3) 6-Phospho-D-gluconate <=> D-Ribulose 5-phosphate. Reaction R01528 or R10221. No gene is listed for this step.
(4) D-Ribulose 5-phosphate <=> D-Xylulose 5-phosphate. Reaction R01529 (MMS_A0335, MMS_A0437), as in step 13 of module M00165.
(5) From the product of step 3: D-Ribulose 5-phosphate <=> D-Ribose 5-phosphate. Reaction R01056 (rpiB), as in step 12 of module M00165.
(6) D-Ribose 5-phosphate + D-Xylulose 5-phosphate <=> Sedoheptulose 7-phosphate + D-Glyceraldehyde 3-phosphate. Reaction R01641 (tkt), as in step 11 of module M00165.
(7) Sedoheptulose 7-phosphate + D-Glyceraldehyde 3-phosphate <=> D-Erythrose 4-phosphate + D-Fructose 6-phosphate. Reaction R08575. No gene is listed for this step.
(8) D-Erythrose 4-phosphate + D-Xylulose 5-phosphate <=> D-Fructose 6-phosphate + D-Glyceraldehyde 3-phosphate. Reaction R01067 (tkt), as in step 7 of module M00165.
(9) D-Fructose 6-phosphate <=> alpha-D-Glucose 6-phosphate. alpha-D-Glucose 6-phosphate <=> D-Fructose 6-phosphate (R13199, EC 5.3.1.9). Catalysed by glucose-6-phosphate isomerase: pgi (MMS_A0554).
(10) alpha-D-Glucose 6-phosphate <=> beta-D-Glucose 6-phosphate (R02739, EC 5.3.1.9). Catalysed by glucose-6-phosphate isomerase: pgi.

Further reactions
* Glycine <=> L-Serine. 5,10-Methylenetetrahydrofolate + Glycine + H2O <=> Tetrahydrofolate + L-Serine (R00945, EC 2.1.2.1). Catalysed by glycine hydroxymethyltransferase: glyA (MMS_A0980).
* 2-Phospho-D-glycerate <=> Phosphoenolpyruvate. 2-Phospho-D-glycerate <=> Phosphoenolpyruvate + H2O (R00658, EC 4.2.1.11). Catalysed by enolase 1/2/3: eno (MMS_A0286).
* 10-Formyltetrahydrofolate <=> 5,10-Methenyltetrahydrofolate. 5,10-Methenyltetrahydrofolate + H2O <=> 10-Formyltetrahydrofolate + H+ (R01655, EC 3.5.4.9). Catalysed by methylenetetrahydrofolate dehydrogenase (NADP+) / methenyltetrahydrofolate cyclohydrolase: MMS_A0832.
* 5,10-Methenyltetrahydrofolate <=> 5,10-Methylenetetrahydrofolate. 5,10-Methylenetetrahydrofolate + NADP+ <=> 5,10-Methenyltetrahydrofolate + NADPH (R01220, EC 1.5.1.5). Catalysed by methylenetetrahydrofolate dehydrogenase (NADP+) / methenyltetrahydrofolate cyclohydrolase: MMS_A0832.
* Ascorbate <=> L-Ascorbate 6-phosphate. Protein N(pi)-phospho-L-histidine + Ascorbate <=> Protein histidine + L-Ascorbate 6-phosphate (R07671, EC 2.7.1.194). Catalysed by ascorbate PTS system EIIA or EIIAB component: MMS_A0435; ascorbate PTS system EIIB component: MMS_A0436.
* D-Fructose 6-phosphate <=> D-Fructose 1,6-bisphosphate. ATP + D-Fructose 6-phosphate <=> ADP + D-Fructose 1,6-bisphosphate (R00756, EC 2.7.1.11). Catalysed by 6-phosphofructokinase 1: pfkA (MMS_A0293).
* Pyruvate <=> Phosphoenolpyruvate. ATP + Pyruvate <=> ADP + Phosphoenolpyruvate (R00200, EC 2.7.1.40). Catalysed by pyruvate kinase: pyk (MMS_A0294).
* Pyruvate <=> Acetyl-CoA. Pyruvate + CoA + NAD+ <=> Acetyl-CoA + CO2 + NADH + H+ (R00209, EC 1.2.1.104). Catalysed by pyruvate dehydrogenase E1 component subunit alpha: pdhA (MMS_A0298); pyruvate dehydrogenase E1 component subunit beta: MMS_A0299; dihydrolipoyl dehydrogenase: lpdA (MMS_A0301), MMS_A0596; pyruvate dehydrogenase E2 component (dihydrolipoyllysine-residue acetyltransferase): MMS_A0300.
* 2-Oxoglutarate <=> Succinyl-CoA. 2-Oxoglutarate + CoA + NAD+ <=> Succinyl-CoA + CO2 + NADH + H+ (R08549, EC 1.2.1.105). Catalysed by dihydrolipoyl dehydrogenase: lpdA, MMS_A0596.
* D-Glyceraldehyde 3-phosphate <=> 3-Phospho-D-glycerate. D-Glyceraldehyde 3-phosphate + NADP+ + H2O <=> 3-Phospho-D-glycerate + NADPH + H+ (R01058, EC 1.2.1.9). Catalysed by glyceraldehyde-3-phosphate dehydrogenase (NADP+): MMS_A0558.
* D-Ribose 5-phosphate <=> 5-Phospho-alpha-D-ribose 1-diphosphate. ATP + D-Ribose 5-phosphate <=> AMP + 5-Phospho-alpha-D-ribose 1-diphosphate (R01049, EC 2.7.6.1). Catalysed by ribose-phosphate pyrophosphokinase: prs (MMS_A1044).
* L-Serine <=> 5,10-Methylenetetrahydromethanopterin. L-Serine + 5,6,7,8-Tetrahydromethanopterin <=> 5,10-Methylenetetrahydromethanopterin + Glycine + H2O (R09099, EC 2.1.2.1). Catalysed by glycine hydroxymethyltransferase: glyA.
* 2-Phospho-D-glycerate <=> 3-Phospho-D-glycerate (R01518, EC 5.4.2.12). Catalysed by 2,3-bisphosphoglycerate-independent phosphoglycerate mutase: gpmI (MMS_A0907).
* alpha-D-Glucose 6-phosphate <=> beta-D-Fructose 6-phosphate (R02740, EC 5.3.1.9). Catalysed by glucose-6-phosphate isomerase: pgi.
* 3'-Phosphoadenylyl sulfate <=> Adenylyl sulfate. 3'-Phosphoadenylyl sulfate + H2O <=> Adenylyl sulfate + Orthophosphate (R00508, EC 3.1.3.7). Catalysed by bifunctional oligoribonuclease and PAP phosphatase NrnA: MMS_A0171.
* Carbamoyl phosphate <=> Ammonia + CO2. ATP + Ammonia + HCO3- <=> ADP + Carbamoyl phosphate + H2O (R00150, EC 2.7.2.2). Catalysed by carbamate kinase: arcC_1 (MMS_A0767), arcC_2 (MMS_A0951), arcC_3 (MMS_A0964).
* D-Glucose 1-phosphate <=> UDP-glucose. UTP + D-Glucose 1-phosphate <=> Diphosphate + UDP-glucose (R00289, EC 2.7.7.9). Catalysed by UTP--glucose-1-phosphate uridylyltransferase: MMS_A0116, MMS_A0121, MMS_A0126, MMS_A1082.
* D-Fructose 1-phosphate <=> Glycerone phosphate. D-Fructose 1-phosphate <=> Glycerone phosphate + D-Glyceraldehyde (R02568, EC 4.1.2.13). Catalysed by fructose-bisphosphate aldolase, class II: fba.
* beta-D-Glucose <=> beta-D-Glucose 6-phosphate. ATP + beta-D-Glucose <=> ADP + beta-D-Glucose 6-phosphate (R01600, EC 2.7.1.2). Catalysed by glucokinase: MMS_A0949, MMS_A0963.
* alpha-D-Glucose <=> alpha-D-Glucose 6-phosphate. ATP + alpha-D-Glucose <=> ADP + alpha-D-Glucose 6-phosphate (R01786, EC 2.7.1.2). Catalysed by glucokinase: MMS_A0949, MMS_A0963.
* D-Glucose 1-phosphate <=> alpha-D-Glucose 6-phosphate (R00959, EC 5.4.2.2). Catalysed by phosphoglucomutase: MMS_A0911.
* (S)-Lactate <=> Pyruvate. (S)-Lactate + NAD+ <=> Pyruvate + NADH + H+ (R00703, EC 1.1.1.27). Catalysed by L-lactate dehydrogenase: MMS_A0584.
* N-Succinyl-LL-2,6-diaminoheptanedioate <=> LL-2,6-Diaminoheptanedioate. N-Succinyl-LL-2,6-diaminoheptanedioate + H2O <=> Succinate + LL-2,6-Diaminoheptanedioate (R02734, EC 3.5.1.18). Catalysed by succinyl-diaminopimelate desuccinylase: MMS_A0606.
* D-Fructose <=> D-Fructose 1-phosphate. Protein N(pi)-phospho-L-histidine + D-Fructose <=> Protein histidine + D-Fructose 1-phosphate (R03232, EC 2.7.1.202). Catalysed by fructose PTS system EIIA component: MMS_A0924; fructose PTS system EIIBC or EIIC component: MMS_A0913.
* D-Allose 6-phosphate <=> D-Allulose 6-phosphate (R09030, EC 5.3.1.6). Catalysed by ribose 5-phosphate isomerase B: rpiB.

Modules complete in this genome
* Phosphate acetyltransferase-acetate kinase pathway, acetyl-CoA => acetate (M00579)
